One subsystem of Path2Models BMID000000140645, a genome-scale metabolic model of Bacillus pumilus (strain SAFR-032): 7 reactions and 3 genes.
The model assigns no subsystems; reactions are grouped by the KEGG pathway of their KEGG reaction, so a group may be only a fragment of its pathway. Arrows are two-way because the pipeline did not curate directions.

reaction | equation | compartment | EC | gene rule | PMID
4-Methylbenzyl alcohol:NAD+ oxidoreductase | H(+) + NADH(2-) + p-tolualdehyde <-> 4-methylbenzyl alcohol + NAD(+) | intracellular | 1.1.1.90 | BPUM_RS05865 | -
R05347 | H(+) + NADH(2-) + m-tolualdehyde <-> 3-methylbenzyl alcohol + NAD(+) | intracellular | 1.1.1.90 | BPUM_RS05865 | -
R05348 | H(+) + NADH(2-) + o-tolualdehyde <-> 2-Methylbenzyl alcohol + NAD(+) | intracellular | 1.1.1.90 | BPUM_RS05865 | -
acetaldehyde:NAD+ oxidoreductase (CoA-acetylating) | H(+) + NADH(2-) + acetyl-CoA(4-) <-> CoA + acetaldehyde + NAD(+) | intracellular | 1.2.1.10 | MetaCyc_GH6N_1831_MONOMER | -
2-Hydroxy-5-methyl-cis,cis-muconate 2-Oxo-5-methyl-cis-muconate isomerase | 2-Hydroxy-5-methyl-cis,cis-muconate <-> 5-methyl-2-oxo-3-hexene-1,6-dioate | intracellular | 5.3.2.- | BPUM_RS16810 | -
R05297 | 2-Hydroxy-cis-hex-2,4-dienoate + H2O <-> 4-hydroxy-2-oxohexanoate | intracellular | 4.2.1.132, 4.2.1.80 | - | -
R05298 | pyruvate + propanal <-> 4-hydroxy-2-oxohexanoate | intracellular | 4.1.3.-, 4.1.3.39 | - | -

Genes: BPUM_RS05865, BPUM_RS16810, MetaCyc_GH6N_1831_MONOMER

Subsystem: Xylene degradation